# Nitrogen cycle - Bacillus sp. 1NLA3E
KEGG pathway baci01310
Organism: Bacillus sp. 1NLA3E (Prokaryotes > Bacteria > Bacilli > Bacillus)
Derived from the reference map by orthology, which does not show that the pathway is active here.
Class: Pathway map

This map is essentially the same as map00910 Nitrogen metabolism, but an emphasis here is how chemical compounds are transformed as a biogeochemical cycle and how different microorganisms are involved in specific transformation processes represented by KEGG module M numbers. They include: nitrogen fixation of converting atmospheric nitrogen to ammonia by diazotrophs, such as Rhizobium and Klebsiella, nitrification or oxidation of ammonia to nitrite and nitrate by denitrifying bacteria, such as Nitrosospira, denitrification or reduction of nitrate ultimately to molecular nitrogen by denitrifying bacteria, such as Pseudomonas, dissimilatory nitrate reduction from nitrate to ammonia by many bacteria including Enterobacteria, and annamox or anaerobic ammonium oxidation for conversion of nitrite and ammonium ion directly to molecular nitrogen by certain Planctomycetota. In the nitrogen cycle, eukaryotes are involved only in the energy-consuming assimilatory nitrate reduction. More details of organism groups responsible for each transformation step can be viewed from Taxonomy mapping.

Assimilatory nitrate reduction, nitrate => ammonia (module M00531, complete in this genome):
1. Nitrate => Nitrite. Nitrite + Acceptor + H2O <=> Nitrate + Reduced acceptor (R00798, EC 1.7.99.-). Catalysed by assimilatory nitrate reductase catalytic subunit: B1NLA3E_03570, B1NLA3E_13260.
2. Nitrite => Ammonia. Ammonia + 2 H2O + 6 Oxidized ferredoxin <=> Nitrite + 6 Reduced ferredoxin + 6 H+ (R00790, EC 1.7.7.1). Catalysed by ferredoxin-nitrite reductase: B1NLA3E_07925. Alternatively: Ammonia + 3 NAD+ + 2 H2O <=> Nitrite + 3 NADH + 3 H+ (R00787, EC 1.7.1.4). Catalysed by nitrite reductase [NAD(P)H] small subunit: B1NLA3E_10265, B1NLA3E_13280; nitrite reductase [NAD(P)H] large subunit: B1NLA3E_10260, B1NLA3E_13265, B1NLA3E_13275. Alternatively: Ammonia + 3 NADP+ + 2 H2O <=> Nitrite + 3 NADPH + 3 H+ (R00789, EC 1.7.1.4). Catalysed by nitrite reductase [NAD(P)H] small subunit: B1NLA3E_10265, B1NLA3E_13280; nitrite reductase [NAD(P)H] large subunit: B1NLA3E_10260, B1NLA3E_13265, B1NLA3E_13275.

Further reactions:
  Nitric oxide => Nitrous oxide. 2 Nitric oxide + 2 Ferrocytochrome c + 2 H+ <=> Nitrous oxide + 2 Ferricytochrome c + H2O (R00294, EC 1.7.2.5). Catalysed by nitric oxide reductase subunit B: B1NLA3E_14525.
  Nitrite => Ammonia. Ammonia + 2 H2O + 6 Ferricytochrome c <=> Nitrite + 6 Ferrocytochrome c + 6 H+ (R05712, EC 1.7.2.2). Catalysed by nitrite reductase (cytochrome c-552): B1NLA3E_17665; cytochrome c nitrite reductase small subunit: B1NLA3E_17670.

Modules complete in this genome:
  Assimilatory nitrate reduction, nitrate => ammonia (M00531)
